One subsystem of filtered-Reactions.tbl (DriesClose/Validation-PaRMMoSaHN), a genome-scale metabolic model of an organism or community that the file does not name: 20 reactions and 2 genes.

1. UDPglucuronate beta-D-glucuronosyltransferase(acceptor-unspecific), EC 2.4.1.17
   UDPglucuronate + Estrone <=> UDP + Estrone glucuronide  (cytosol)
   Genes: EGBHEG_21365 or EGBHEG_25485
   KEGG R02358; MetaNetX MNXR107460

2. UDPglucuronate beta-D-glucuronosyltransferase(acceptor-unspecific), EC 2.4.1.17
   2 H+ + 2 UDPglucuronate + Bilirubin => 2 UDP + Bilirubin-bisglucuronoside  (cytosol)
   Genes: EGBHEG_21365 or EGBHEG_25485
   MetaNetX MNXR107483

3. UDPglucuronate beta-D-glucuronosyltransferase(acceptor-unspecific), EC 2.4.1.17
   UDPglucuronate + Androsterone <=> UDP + Androsterone glucuronide  (cytosol)
   Genes: EGBHEG_21365 or EGBHEG_25485
   KEGG R02478; MetaNetX MNXR107535

4. 17beta-hydroxysteroid UDP-glucuronosyltransferase, EC 2.4.1.17
   UDPglucuronate + Testosterone <=> UDP + Testosterone glucuronide  (cytosol)
   Genes: EGBHEG_21365 or EGBHEG_25485
   KEGG R02502; MetaNetX MNXR107547

5. rxn02078, EC 2.4.1.17
   H+ + UDPglucuronate + Tretin M => UDP + Retinoyl glucuronide  (cytosol)
   Genes: EGBHEG_21365 or EGBHEG_25485
   KEGG R02902; MetaNetX MNXR107814

6. UDPglucuronate beta-D-glucuronosyltransferase(acceptor-unspecific), EC 2.4.1.17
   UDPglucuronate + Estradiol <=> UDP + Estradiol-17beta 3-glucuronide  (cytosol)
   Genes: EGBHEG_21365 or EGBHEG_25485
   KEGG R03091; MetaNetX MNXR107942

7. UDPglucuronate beta-D-glucuronosyltransferase(acceptor-unspecific), EC 2.4.1.17
   UDPglucuronate + Etiocholan-3alpha-ol-17-one <=> UDP + Etiocholan-3alpha-ol-17-one 3-glucuronide  (cytosol)
   Genes: EGBHEG_21365 or EGBHEG_25485
   KEGG R04352; MetaNetX MNXR108834

8. UDPglucuronate beta-D-glucuronosyltransferase(acceptor-unspecific), EC 2.4.1.17
   UDPglucuronate + 2-Methoxyestrone <=> UDP + 2-Methoxyestrone 3-glucuronide  (cytosol)
   Genes: EGBHEG_21365 or EGBHEG_25485
   KEGG R04353; MetaNetX MNXR108835

9. UDPglucuronate beta-D-glucuronosyltransferase(acceptor-unspecific), EC 2.4.1.17
   UDPglucuronate + 2-Methoxyestradiol-17beta <=> UDP + 2-Methoxy-estradiol-17beta 3-glucuronide  (cytosol)
   Genes: EGBHEG_21365 or EGBHEG_25485
   KEGG R04354; MetaNetX MNXR108836

10. UDPglucuronate beta-D-glucuronosyltransferase(acceptor-unspecific), EC 2.4.1.17
   UDPglucuronate + Estriol <=> UDP + 16-Glucuronide-estriol  (cytosol)
   Genes: EGBHEG_21365 or EGBHEG_25485
   KEGG R04683; MetaNetX MNXR109043

11. UDP-glucuronate beta-D-glucuronosyltransferase, EC 2.4.1.17
   UDPglucuronate + Trichloroethanol <=> UDP + Urochloralic acid  (cytosol)
   Genes: EGBHEG_21365 or EGBHEG_25485
   KEGG R07106; MetaNetX MNXR110814

12. rxn11787, EC 2.4.1.17
   UDPglucuronate + SN-38 <=> UDP + SN-38G  (cytosol)
   Genes: EGBHEG_21365 or EGBHEG_25485
   KEGG R08259; MetaNetX MNXR111814

13. rxn11789, EC 2.4.1.17
   UDPglucuronate + Codeine <=> UDP + Codeine-6-glucuronide  (cytosol)
   Genes: EGBHEG_21365 or EGBHEG_25485
   KEGG R08261; MetaNetX MNXR111816

14. rxn11790, EC 2.4.1.17
   UDPglucuronate + Morphine <=> UDP + Morphine-3-glucuronide  (cytosol)
   Genes: EGBHEG_21365 or EGBHEG_25485
   KEGG R08262; MetaNetX MNXR111817

15. rxn11791, EC 2.4.1.17
   UDPglucuronate + Morphine <=> UDP + Morphine-6-glucuronide  (cytosol)
   Genes: EGBHEG_21365 or EGBHEG_25485
   KEGG R08263; MetaNetX MNXR111818

16. UDPglucuronate beta-D-glucuronosyltransferase (acceptor-unspecific), EC 2.4.1.17
   UDPglucuronate + ROH <=> UDP + Glucuronide  (cytosol)
   Genes: EGBHEG_21365 or EGBHEG_25485
   KEGG R01383; MetaNetX MNXR106962

17. UDP-glucuronate glucuronohydrolase, EC 2.4.1.17
   H2O + UDPglucuronate => UDP + Glucuronate  (cytosol)
   Genes: EGBHEG_21365 or EGBHEG_25485
   KEGG R08615; MetaNetX MNXR105069

18. UDP-glucuronate glucuronohydrolase, EC 2.4.1.17
   H2O + UDPglucuronate => UDP + beta-D-Glucuronic acid  (cytosol)
   Genes: EGBHEG_21365 or EGBHEG_25485

19. R09426, EC 2.4.1.17
   UDPglucuronate + 4-(Methylnitrosamino)-1-(3-pyridyl)-1-butanol <=> UDP + 4-(Methylnitrosamino)-1-(3-pyridyl)-1-butanol glucuronide  (cytosol)
   Genes: EGBHEG_21365 or EGBHEG_25485

20. R09427, EC 2.4.1.17
   H+ + UDPglucuronate + 4-(Methylnitrosamino)-1-(3-pyridyl)-1-butanol <=> UDP + NNAL-N-glucuronide  (cytosol)
   Genes: EGBHEG_21365 or EGBHEG_25485

Genes: EGBHEG_21365, EGBHEG_25485

Subsystem: heme degradation I